# Quorum sensing - Helicobacter pylori Gambia94/24
KEGG pathway heg02024
Organism: Helicobacter pylori Gambia94/24 (Prokaryotes > Bacteria > Campylobacterota > Helicobacter)
Projected from a reference pathway through KEGG orthologs, so not all of it need apply to this organism.
Class: Cellular Processes > Cellular community - prokaryotes

Quorum sensing (QS) is a regulatory system that allows bacteria to share information about cell density and adjust gene expression accordingly. All QS bacteria produce and release chemical signal molecules called autoinducers (AIs) that increase in concentration as a function of cell density. The most commonly studied AIs belong to one of the following three categories: acylated homoserine lactones, also referred to as AI-1, used by Gram-negative bacteria; peptide signals, used by Gram-positive bacteria; and AI-2, used by both Gram-negative and Gram-positive bacteria. QS can be divided into at least 4 steps: production of AIs by the bacterial cell; release of AIs, either actively or passively, into the surrounding environment; recognition of AIs by specific receptors; and leading to changes in gene regulation once they exceed a threshold concentration. The processes controlled by QS include virulence, competence, conjugation, antibiotic production, motility, sporulation, and biofilm formation.

Interactions and regulation (reference wiring, genes placed by orthology)
  Key: -> activation, -| inhibition, => induced expression, =| repressed expression, --- binding, -+- dissociation, ..> indirect effect, -/- lost interaction, ... state change.
  HPGAM_00565 [luxS] is linked to R-THMF (relation type not given)

Genes
  HPGAM_00565: S-ribosylhomocysteinase [K07173; EC 4.4.1.21]
  HPGAM_06635: anthranilate synthase component I [K01657; EC 4.1.3.27]
  HPGAM_06630: anthranilate synthase component II [K01658; EC 4.1.3.27]
  HPGAM_00695: phospho-2-dehydro-3-deoxyheptonate aldolase [K01626; EC 2.5.1.54]
  ribA (HPGAM_04135): GTP cyclohydrolase II [K01497; EC 3.5.4.25]
  HPGAM_07920: riboflavin biosynthesis protein [K11752; EC 3.5.4.26, 1.1.1.193]
  HPGAM_07630: membrane protein insertase [K03217]
  secE (HPGAM_06225): preprotein translocase subunit SecE [K03073]
  secG (HPGAM_06495): preprotein translocase subunit SecG [K03075]
  secY (HPGAM_06720): preprotein translocase subunit SecY [K03076]
  yajC (HPGAM_08225): preprotein translocase subunit YajC [K03210]
  HPGAM_04055: preprotein translocase subunit SecA [K03070; EC 7.4.2.8]
  HPGAM_03945: signal recognition particle-docking protein FtsY [K03110]
  HPGAM_05945: signal recognition particle protein [K03106; EC 3.6.5.4]

Compounds on the reference map, across all species
Oxygen; Orthophosphate; Sulfate; Succinate semialdehyde; 4-Aminobutanoate; L-Noradrenaline; L-Adrenaline; L-Fucose; N-Butyryl-L-homoserine lactone; N-(3-Oxooctanoyl)homoserine lactone; N-Heptanoylhomoserine lactone; N-(3-Hydroxy-7-cis-tetradecenoyl)homoserine lactone; 2-Heptyl-3-hydroxy-quinolone; AI-2; 3',5'-Cyclic diGMP; CAI-1; N-Acyl-L-homoserine lactone; cis-11-Methyl-2-dodecenoic acid; 2-Heptyl-4(1H)-quinolone; N-(4-Coumaroyl)-L-homoserine lactone; (4S)-4-Hydroxy-5-phosphooxypentane-2,3-dione; N-(3-Hydroxybutanoyl)-L-homoserine lactone; N-Hexanoyl-L-homoserine lactone; N-(3-Oxohexanoyl)-L-homoserine lactone; N-Octanoyl-L-homoserine lactone; N-3-Hydroxyoctanoyl-L-homoserine lactone; N-3-Oxo-dodecanoyl-L-homoserine lactone; cis-2-Dodecenoic acid; AIP-1; CSP; CSP; Blp; SHP2; SHP3; cCF10; iCF10; cAD1; iAD1; ComX pheromone; PhrA pentapeptide; PhrC pentapeptide; PhrE pentapeptide; PhrF pentapeptide; PhrG pentapeptide; PhrH pentapeptide; PhrK pentapeptide; NprX peptide; PapR peptide; AIP-2; AIP-3; AIP-4; AgrD peptide; AgrD1 peptide; GBAP; R-THMF

Related pathways
  Flagellar assembly
